One subsystem of SRR9219863.asm1 (Gibbons-Lab/2021_microbiome_course_data), a genome-scale metabolic model of an organism or community that the file does not name: 161 reactions and 37 genes.
The model file names no subsystems; reactions are grouped by the subsystem or pathway that their identifiers have in BiGG, VMH, KEGG or MetaCyc, so a group may be only a fragment of its pathway.

- 2-Acyl-sn-glycero-3-phosphoglycerol (n-C16:1) + Cis-hexadec-9-enoyl-[acyl-carrier protein] (n-C16:1) => Acyl carrier protein + Phosphatidylglycerol (dihexadec-9-enoyl, n-C16:1) in the cytosol. 2 acyl acyl carrier protein glycerophospho glycerol acyltransferase  n C160, encoded by k141_212_176.
- 2-Acyl-sn-glycero-3-phosphoethanolamine (n-C16:1) + Cis-hexadec-9-enoyl-[acyl-carrier protein] (n-C16:1) => Acyl carrier protein + Phosphatidylethanolamine (dihexadec-9enoyl, n-C16:1) in the cytosol. 2 acyl acyl carrier protein glycerophospho glycerol acyltransferase  n C160, encoded by k141_212_176.
- 2-Acyl-sn-glycero-3-phosphoethanolamine (n-C14:0) + ATP + Tetradecanoate (n-C14:0) => AMP + Phosphatidylethanolamine (ditetradecanoyl, n-C14:0) + Diphosphate in the cytosol. 2-acyl-glycerophospho-ethanolamine acyltransferase (n-C14:0), encoded by k141_212_177.
- 2-Acyl-sn-glycero-3-phosphoethanolamine (n-C16:0) + ATP + Hexadecanoate (n-C16:0) => AMP + Phosphatidylethanolamine (dihexadecanoyl, n-C16:0) + Diphosphate in the cytosol. 2-acyl-glycerophospho-ethanolamine acyltransferase (n-C16:0) (EC 2.3.1.40), encoded by k141_212_177.
- 2-Acyl-sn-glycero-3-phosphoethanolamine (n-C18:0) + ATP + Octadecanoate (n-C18:0) => AMP + Phosphatidylethanolamine (dioctadecanoyl, n-C18:0) + Diphosphate in the cytosol. 2-acyl-glycerophospho-ethanolamine acyltransferase (n-C18:0) (EC 2.3.1.40), encoded by k141_212_177.
- 2-Acyl-sn-glycero-3-phosphoethanolamine (n-C18:1) + ATP + Octadecenoate (n-C18:1) => AMP + Phosphatidylethanolamine (dioctadec-11-enoyl, n-C18:1) + Diphosphate in the cytosol. 2-acyl-glycerophospho-ethanolamine acyltransferase (n-C18:1), encoded by k141_212_177.
- 2-Acyl-sn-glycero-3-phosphoglycerol (n-C14:0) + ATP + Tetradecanoate (n-C14:0) => AMP + Phosphatidylglycerol (ditetradecanoyl, n-C14:0) + Diphosphate in the cytosol. 2-acyl-glycerophospho-glycerol acyltransferase (n-C14:0), encoded by k141_212_177.
- 2-Acyl-sn-glycero-3-phosphoglycerol (n-C16:0) + ATP + Hexadecanoate (n-C16:0) => AMP + Phosphatidylglycerol (dihexadecanoyl, n-C16:0) + Diphosphate in the cytosol. 2-acyl-glycerophospho-glycerol acyltransferase (n-C16:0), encoded by k141_212_177.
- 2-Acyl-sn-glycero-3-phosphoglycerol (n-C18:0) + ATP + Octadecanoate (n-C18:0) => AMP + Phosphatidylglycerol (dioctadecanoyl, n-C18:0) + Diphosphate in the cytosol. 2-acyl-glycerophospho-glycerol acyltransferase (n-C18:0), encoded by k141_212_177.
- 2-Acyl-sn-glycero-3-phosphoglycerol (n-C18:1) + ATP + Octadecenoate (n-C18:1) => AMP + Phosphatidylglycerol (dioctadec-11-enoyl, n-C18:1) + Diphosphate in the cytosol. 2-acyl-glycerophospho-glycerol acyltransferase (n-C18:1), encoded by k141_212_177.
- Dodecanoyl-ACP (n-C12:0ACP) + H+ + Phosphate => Acyl carrier protein + Dodecanoly-phosphate (n-C12:0) in the cytosol. Acyl-(acyl carrier protein):phosphate acyltransferase (C12:0), encoded by k141_233_2 or (k141_499_59 and k141_499_63).
- Dodecanoly-phosphate (n-C12:0) + Glycerol 3-phosphate => 1-dodecanoyl-sn-glycerol 3-phosphate + H+ + Phosphate in the cytosol. Acyl-phosphate:glycerol-3-phosphate acyltransferase (C12:0), encoded by k141_1079_92 or k141_664_2.
- 1-dodecanoyl-sn-glycerol 3-phosphate + Dodecanoyl-ACP (n-C12:0ACP) => Acyl carrier protein + 1,2-didodecanoyl-sn-glycerol 3-phosphate in the cytosol. 1-tetradecanoyl-sn-glycerol 3-phosphate O-acyltransferase (n-C12:0) (EC 2.3.1.51), encoded by k141_1079_49 or k141_618_2.
- CTP + H+ + 1,2-didodecanoyl-sn-glycerol 3-phosphate => CDP-1,2-didodecanoylglycerol + Diphosphate in the cytosol. CDP-diacylglycerol synthetase (n-C12:0) (EC 2.7.7.41), encoded by k141_1095_2 or k141_1122_35 or k141_1364_2 or k141_37_18.
- CDP-1,2-didodecanoylglycerol + H2O => CMP + 2 H+ + 1,2-didodecanoyl-sn-glycerol 3-phosphate in the cytosol. CDP-Diacylglycerol pyrophostatase (n-C12:0) (EC 3.6.1.26), encoded by k141_908_70.
- H2O + 1,2-didodecanoyl-sn-glycerol 3-phosphate => 1,2-Diacyl-sn-glycerol (didodecanoyl, n-C12:0) + Phosphate in the cytosol. Phosphatidate phosphatase (n-C12:0), encoded by k141_789_91.
- 1,2-Diacyl-sn-glycerol (didodecanoyl, n-C12:0) + ATP => ADP + H+ + 1,2-didodecanoyl-sn-glycerol 3-phosphate in the cytosol. Diacylglycerol kinase (n-C12:0), encoded by k141_887_95.
- CDP-1,2-didodecanoylglycerol + Glycerol 3-phosphate => CMP + H+ + Phosphatidylglycerophosphate (didodecanoyl, n-C12:0) in the cytosol. Phosphatidylglycerol synthase (n-C12:0) (EC 2.7.8.5), encoded by k141_1318_9.
- H2O + Phosphatidylglycerophosphate (didodecanoyl, n-C12:0) => Phosphatidylglycerol (didodecanoyl, n-C12:0) + Phosphate in the cytosol. Phosphatidylglycerol phosphate phosphatase (n-C14:0) (EC 3.1.3.27), encoded by k141_730_29 or k141_789_91.
- CDP-1,2-didodecanoylglycerol + L-Serine => CMP + H+ + Phosphatidylserine (didodecanoyl, n-C12:0) in the cytosol. Phosphatidylserine syntase (n-C12:0) (EC 2.7.8.8), encoded by k141_1216_45 or k141_630_3.
- H+ + Phosphatidylserine (didodecanoyl, n-C12:0) => CO2 + Phosphatidylethanolamine (didodecanoyl, n-C12:0) in the cytosol. Phosphatidylserine decarboxylase (n-C12:0) (EC 4.1.1.65), encoded by k141_608_27 or k141_630_4.
- Dodecanoly-phosphate (n-C12:0) + H2O => Dodecanoate (n-C12:0) + 2 H+ + Phosphate in the cytosol. Acylphosphatase (C12:0), encoded by k141_198_30.
- 2-Acyl-sn-glycero-3-phosphoethanolamine (n-C12:0) + ATP + Dodecanoate (n-C12:0) => AMP + Phosphatidylethanolamine (didodecanoyl, n-C12:0) + Diphosphate in the cytosol. 2-acyl-glycerophospho-ethanolamine acyltransferase (n-C12:0), encoded by k141_212_177.
- 2-Acyl-sn-glycero-3-phosphoglycerol (n-C12:0) + ATP + Dodecanoate (n-C12:0) => AMP + Phosphatidylglycerol (didodecanoyl, n-C12:0) + Diphosphate in the cytosol. 2-acyl-glycerophospho-glycerol acyltransferase (n-C12:0), encoded by k141_212_177.
- H+ + Phosphate + Cis-tetradec-7-enoyl-[acyl-carrier protein] (n-C14:1) => Acyl carrier protein + Tetradecanoyl-phosphate (n-C14:1) in the cytosol. Acyl-(acyl carrier protein):phosphate acyltransferase (C14:1), encoded by k141_233_2 or (k141_499_59 and k141_499_63).
- Glycerol 3-phosphate + Tetradecanoyl-phosphate (n-C14:1) => 1-tetradec-7-enoyl-sn-glycerol 3-phosphate + H+ + Phosphate in the cytosol. Acyl-phosphate:glycerol-3-phosphate acyltransferase (C14:1), encoded by k141_1079_92 or k141_664_2.
- 1-tetradec-7-enoyl-sn-glycerol 3-phosphate + Cis-tetradec-7-enoyl-[acyl-carrier protein] (n-C14:1) => Acyl carrier protein + 1,2-ditetradec-7-enoyl-sn-glycerol 3-phosphate in the cytosol. 1-tetradec-7-enoyl-sn-glycerol 3-phosphate O-acyltransferase (n-C14:1) (EC 2.3.1.51), encoded by k141_1079_49 or k141_618_2.
- CTP + H+ + 1,2-ditetradec-7-enoyl-sn-glycerol 3-phosphate => CDP-1,2-ditetradec-7-enoylglycerol + Diphosphate in the cytosol. CDP-diacylglycerol synthetase (n-C14:1) (EC 2.7.7.41), encoded by k141_1095_2 or k141_1122_35 or k141_37_18.
- CDP-1,2-ditetradec-7-enoylglycerol + H2O => CMP + 2 H+ + 1,2-ditetradec-7-enoyl-sn-glycerol 3-phosphate in the cytosol. CDP-Diacylglycerol pyrophostatase (n-C14:1) (EC 3.6.1.26), encoded by k141_908_70.
- H2O + 1,2-ditetradec-7-enoyl-sn-glycerol 3-phosphate => 1,2-Diacyl-sn-glycerol (ditetradec-7-enoyl, n-C14:1) + Phosphate in the cytosol. Phosphatidate phosphatase (n-C14:1), encoded by k141_789_91.
- 1,2-Diacyl-sn-glycerol (ditetradec-7-enoyl, n-C14:1) + ATP => ADP + H+ + 1,2-ditetradec-7-enoyl-sn-glycerol 3-phosphate in the cytosol. Diacylglycerol kinase (n-C14:1), encoded by k141_887_95.
- CDP-1,2-ditetradec-7-enoylglycerol + Glycerol 3-phosphate => CMP + H+ + Phosphatidylglycerophosphate (ditetradec-7-enoyl, n-C14:1) in the cytosol. Phosphatidylglycerol synthase (n-C14:1), encoded by k141_1318_9.
- H2O + Phosphatidylglycerophosphate (ditetradec-7-enoyl, n-C14:1) => Phosphatidylglycerol (ditetradec-7-enoyl, n-C14:1) + Phosphate in the cytosol. Phosphatidylglycerol phosphate phosphatase (n-C14:1), encoded by k141_730_29 or k141_789_91.
- CDP-1,2-ditetradec-7-enoylglycerol + L-Serine => CMP + H+ + Phosphatidylserine (ditetradec-7-enoyl, n-C14:1) in the cytosol. Phosphatidylserine syntase (n-C14:1), encoded by k141_1216_45 or k141_630_3.
- H+ + Phosphatidylserine (ditetradec-7-enoyl, n-C14:1) => CO2 + Phosphatidylethanolamine (ditetradec-7-enoyl, n-C14:1) in the cytosol. Phosphatidylserine decarboxylase (n-C14:1), encoded by k141_608_27 or k141_630_4.
- H2O + Tetradecanoyl-phosphate (n-C14:1) => 2 H+ + Phosphate + Tetradecenoate (n-C14:1) in the cytosol. Acylphosphatase (C14:1), encoded by k141_198_30.
- 2-Acyl-sn-glycero-3-phosphoethanolamine (n-C14:1) + ATP + Tetradecenoate (n-C14:1) => AMP + Phosphatidylethanolamine (ditetradec-7-enoyl, n-C14:1) + Diphosphate in the cytosol. 2-acyl-glycerophospho-ethanolamine acyltransferase (n-C14:1), encoded by k141_212_177.
- 2-Acyl-sn-glycero-3-phosphoglycerol (n-C14:1) + ATP + Tetradecenoate (n-C14:1) => AMP + Phosphatidylglycerol (ditetradec-7-enoyl, n-C14:1) + Diphosphate in the cytosol. 2-acyl-glycerophospho-glycerol acyltransferase (n-C14:1), encoded by k141_212_177.
- H+ + Cis-hexadec-9-enoyl-[acyl-carrier protein] (n-C16:1) + Phosphate => Acyl carrier protein + Hexadecanoyl-phosphate (n-C16:1) in the cytosol. Acyl-(acyl carrier protein):phosphate acyltransferase (C16:1), encoded by k141_233_2 or (k141_499_59 and k141_499_63).
- Glycerol 3-phosphate + Hexadecanoyl-phosphate (n-C16:1) => 1-hexadec-9-enoyl-sn-glycerol 3-phosphate + H+ + Phosphate in the cytosol. Acyl-phosphate:glycerol-3-phosphate acyltransferase (C16:1), encoded by k141_1079_92 or k141_664_2.
- 1-hexadec-9-enoyl-sn-glycerol 3-phosphate + Cis-hexadec-9-enoyl-[acyl-carrier protein] (n-C16:1) => Acyl carrier protein + 1,2-dihexadec-9-enoyl-sn-glycerol 3-phosphate in the cytosol. 1-hexadec-7-enoyl-sn-glycerol 3-phosphate O-acyltransferase (n-C16:1) (EC 2.3.1.51), encoded by k141_1079_49 or k141_618_2.
- CTP + H+ + 1,2-dihexadec-9-enoyl-sn-glycerol 3-phosphate => CDP-1,2-dihexadec-9-enoylglycerol + Diphosphate in the cytosol. CDP-diacylglycerol synthetase (n-C16:1) (EC 2.7.7.41), encoded by k141_1095_2 or k141_1122_35 or k141_1364_2 or k141_37_18.
- CDP-1,2-dihexadec-9-enoylglycerol + H2O => CMP + 2 H+ + 1,2-dihexadec-9-enoyl-sn-glycerol 3-phosphate in the cytosol. CDP-Diacylglycerol pyrophostatase (n-C16:1) (EC 3.6.1.26), encoded by k141_908_70.
- H2O + 1,2-dihexadec-9-enoyl-sn-glycerol 3-phosphate => 1,2-Diacyl-sn-glycerol (dihexadec-9-enoyl, n-C16:1) + Phosphate in the cytosol. Phosphatidate phosphatase (n-C16:1), encoded by k141_789_91.
- 1,2-Diacyl-sn-glycerol (dihexadec-9-enoyl, n-C16:1) + ATP => ADP + H+ + 1,2-dihexadec-9-enoyl-sn-glycerol 3-phosphate in the cytosol. Diacylglycerol kinase (n-C16:1), encoded by k141_887_95.
- CDP-1,2-dihexadec-9-enoylglycerol + Glycerol 3-phosphate => CMP + H+ + Phosphatidylglycerophosphate (dihexadec-9-enoyl, n-C16:1) in the cytosol. Phosphatidylglycerol synthase (n-C16:1) (EC 2.7.8.5), encoded by k141_1318_9.
- H2O + Phosphatidylglycerophosphate (dihexadec-9-enoyl, n-C16:1) => Phosphatidylglycerol (dihexadec-9-enoyl, n-C16:1) + Phosphate in the cytosol. Phosphatidylglycerol phosphate phosphatase (n-C16:1) (EC 3.1.3.27), encoded by k141_730_29 or k141_789_91.
- CDP-1,2-dihexadec-9-enoylglycerol + L-Serine => CMP + H+ + Phosphatidylserine (dihexadec-9-enoyl, n-C16:1) in the cytosol. Phosphatidylserine syntase (n-C16:1) (EC 2.7.8.8), encoded by k141_1216_45 or k141_630_3.
- H+ + Phosphatidylserine (dihexadec-9-enoyl, n-C16:1) => CO2 + Phosphatidylethanolamine (dihexadec-9enoyl, n-C16:1) in the cytosol. Phosphatidylserine decarboxylase (n-C16:1) (EC 4.1.1.65), encoded by k141_608_27 or k141_630_4.
- H2O + Hexadecanoyl-phosphate (n-C16:1) => 2 H+ + Hexadecenoate (n-C16:1) + Phosphate in the cytosol. Acylphosphatase (C16:1), encoded by k141_198_30.
- 2-Acyl-sn-glycero-3-phosphoethanolamine (n-C16:1) + ATP + Hexadecenoate (n-C16:1) => AMP + Phosphatidylethanolamine (dihexadec-9enoyl, n-C16:1) + Diphosphate in the cytosol. 2-acyl-glycerophospho-ethanolamine acyltransferase (n-C16:1), encoded by k141_212_177.
- 2-Acyl-sn-glycero-3-phosphoglycerol (n-C16:1) + ATP + Hexadecenoate (n-C16:1) => AMP + Phosphatidylglycerol (dihexadec-9-enoyl, n-C16:1) + Diphosphate in the cytosol. 2-acyl-glycerophospho-glycerol acyltransferase (n-C16:1), encoded by k141_212_177.
- Acetol cytosol + H+ + NADH => (R)-Propane-1,2-diol + NAD+ in the cytosol. Aldose reductase (acetol), encoded by k141_103_15.
- Sn-Glycero-3-phosphocholine + H2O => Choline + Glycerol 3-phosphate + H+ in the cytosol. Glycerophosphodiester phosphodiesterase (Glycerophosphocholine) (EC 3.1.4.2, 3.1.4.46), encoded by k141_434_111 or k141_834_13.
- Dodecanoyl-ACP (n-C12:0ACP) + Glycerol 3-phosphate => 1-dodecanoyl-sn-glycerol 3-phosphate + Acyl carrier protein in the cytosol. Glycerol-3-phosphate acyltransferase (C12:0) (EC 2.3.1.15), encoded by k141_233_2 or k141_887_96 or (k141_499_59 and k141_887_96).
- Glycerol 3-phosphate + Cis-tetradec-7-enoyl-[acyl-carrier protein] (n-C14:1) => 1-tetradec-7-enoyl-sn-glycerol 3-phosphate + Acyl carrier protein in the cytosol. Glycerol-3-phosphate acyltransferase (C14:1) (EC 2.3.1.15), encoded by k141_887_96 or (k141_499_59 and k141_887_96).
- Glycerol 3-phosphate + Cis-hexadec-9-enoyl-[acyl-carrier protein] (n-C16:1) => 1-hexadec-9-enoyl-sn-glycerol 3-phosphate + Acyl carrier protein in the cytosol. Glycerol-3-phosphate acyltransferase (C16:1) (EC 2.3.1.15), encoded by k141_233_2 or k141_887_96 or (k141_499_59 and k141_887_96).
- Dihydroxyacetone phosphate + H+ + NADH <=> Glycerol 3-phosphate + NAD+ in the cytosol. Glycerol 3 phosphate dehydrogenase  NAD (EC 1.1.1.8, 1.1.1.94), encoded by k141_682_2 or k141_956_62.
- Glycerol 3-phosphate + Menaquinone 7 => Dihydroxyacetone phosphate + Menaquinol 7 in the cytosol. Glycerol 3 phosphate dehydrogenase  menaquinone 7, encoded by k141_434_83.
- CDP-1,2-ditetradecanoylglycerol + Glycerol 3-phosphate => CMP + H+ + Phosphatidylglycerophosphate (ditetradecanoyl, n-C14:0) in the cytosol. Phosphatidylglycerol synthase (n-C14:0), encoded by k141_1318_9.
- H2O + Phosphatidylglycerophosphate (ditetradecanoyl, n-C14:0) => Phosphatidylglycerol (ditetradecanoyl, n-C14:0) + Phosphate in the cytosol. Phosphatidylglycerol phosphate phosphatase (n-C14:0), encoded by k141_730_29 or k141_789_91.
- CDP-1,2-dihexadecanoylglycerol + Glycerol 3-phosphate => CMP + H+ + Phosphatidylglycerophosphate (dihexadecanoyl, n-C16:0) in the cytosol. Phosphatidylglycerol synthase (n-C16:0) (EC 2.7.8.5), encoded by k141_1318_9.
- H2O + Phosphatidylglycerophosphate (dihexadecanoyl, n-C16:0) => Phosphatidylglycerol (dihexadecanoyl, n-C16:0) + Phosphate in the cytosol. Phosphatidylglycerol phosphate phosphatase (n-C16:0) (EC 3.1.3.27), encoded by k141_730_29 or k141_789_91.
- CDP-1,2-dioctadecanoylglycerol + Glycerol 3-phosphate => CMP + H+ + Phosphatidylglycerophosphate (dioctadecanoyl, n-C18:0) in the cytosol. Phosphatidylglycerol synthase (n-C18:0) (EC 2.7.8.5), encoded by k141_1318_9.
- H2O + Phosphatidylglycerophosphate (dioctadecanoyl, n-C18:0) => Phosphatidylglycerol (dioctadecanoyl, n-C18:0) + Phosphate in the cytosol. Phosphatidylglycerol phosphate phosphatase (n-C18:0) (EC 3.1.3.27), encoded by k141_730_29 or k141_789_91.
- CDP-1,2-dioctadec-11-enoylglycerol + Glycerol 3-phosphate => CMP + H+ + Phosphatidylglycerophosphate (dioctadec-11-enoyl, n-C18:1) in the cytosol. Phosphatidylglycerol synthase (n-C18:1) (EC 2.7.8.5), encoded by k141_1318_9.
- H2O + Phosphatidylglycerophosphate (dioctadec-11-enoyl, n-C18:1) => Phosphatidylglycerol (dioctadec-11-enoyl, n-C18:1) + Phosphate in the cytosol. Phosphatidylglycerol phosphate phosphatase (n-C18:1) (EC 3.1.3.27), encoded by k141_730_29 or k141_789_91.
- Sn-Glycero-3-phosphocholine + H2O => Choline + Glycerol 3-phosphate + H+ in the periplasm. Glycerophosphodiester phosphodiesterase (Glycerophosphocholine) (EC 3.1.4.2, 3.1.4.46), encoded by k141_834_13.
- Glycerophosphoserine + H2O => Glycerol 3-phosphate + H+ + L-Serine in the cytosol. Glycerophosphodiester phosphodiesterase (Glycerophosphoserine) (EC 3.1.4.46), encoded by k141_434_111 or k141_834_13.
- Glycerophosphoserine + H2O => Glycerol 3-phosphate + H+ + L-Serine in the periplasm. Glycerophosphodiester phosphodiesterase (Glycerophosphoserine) (EC 3.1.4.46), encoded by k141_834_13.
- Sn-Glycero-3-phospho-1-inositol + H2O => Glycerol 3-phosphate + H+ + Myo-Inositol in the cytosol. Glycerophosphodiester phosphodiesterase (Glycerophosphoinositol) (EC 3.1.4.44), encoded by k141_434_111 or k141_834_13.
- Sn-Glycero-3-phospho-1-inositol + H2O => Glycerol 3-phosphate + H+ + Myo-Inositol in the periplasm. Glycerophosphodiester phosphodiesterase (Glycerophosphoinositol) (EC 3.1.4.44), encoded by k141_834_13.
- 2-dodecanoyl-sn-glycerol 3-phosphate + H2O => Dodecanoate (n-C12:0) + Glycerol 3-phosphate + 2 H+ in the cytosol. Lysophospholipase L2 (2-acylglycerophosphotidate, n-C12:0) (EC 3.1.1.5), encoded by k141_716_58.
- 2-tetradec-7-enoyl-sn-glycerol 3-phosphate + H2O => Glycerol 3-phosphate + 2 H+ + Tetradecenoate (n-C14:1) in the cytosol. Lysophospholipase L2 (2-acylglycerophosphotidate, n-C14:1) (EC 3.1.1.5), encoded by k141_716_58.
- 2-hexadec-9-enoyl-sn-glycerol 3-phosphate + H2O => Glycerol 3-phosphate + 2 H+ + Hexadecenoate (n-C16:1) in the cytosol. Lysophospholipase L2 (2-acylglycerophosphotidate, n-C16:1), encoded by k141_716_58.
- 2-Acyl-sn-glycero-3-phosphoethanolamine (n-C12:0) + H2O => Dodecanoate (n-C12:0) + Sn-Glycero-3-phosphoethanolamine + H+ in the cytosol. Lysophospholipase L2 (2-acylglycerophosphoethanolamine, n-C12:0), encoded by k141_716_58.
- Sn-Glycero-3-phosphoethanolamine + H2O => Ethanolamine + Glycerol 3-phosphate + H+ in the cytosol. Glycerophosphodiester phosphodiesterase (Glycerophosphoethanolamine) (EC 3.1.4.2, 3.1.4.46), encoded by k141_434_111 or k141_834_13.
- 2-Acyl-sn-glycero-3-phosphoethanolamine (n-C14:1) + H2O => Sn-Glycero-3-phosphoethanolamine + H+ + Tetradecenoate (n-C14:1) in the cytosol. Lysophospholipase L2 (2-acylglycerophosphoethanolamine, n-C14:1), encoded by k141_716_58.
- 2-Acyl-sn-glycero-3-phosphoethanolamine (n-C16:1) + H2O => Sn-Glycero-3-phosphoethanolamine + H+ + Hexadecenoate (n-C16:1) in the cytosol. Lysophospholipase L2 (2-acylglycerophosphoethanolamine, n-C16:1), encoded by k141_716_58.
- 2-Acyl-sn-glycero-3-phosphoglycerol (n-C12:0) + H2O => Dodecanoate (n-C12:0) + Glycerophosphoglycerol + H+ in the cytosol. Lysophospholipase L2 (2-acylglycerophosphoglycerol, n-C12:0), encoded by k141_716_58.
- Glycerophosphoglycerol + H2O => Glycerol 3-phosphate + Glycerol + H+ in the cytosol. Glycerophosphodiester phosphodiesterase (Glycerophosphoglycerol) (EC 3.1.4.46), encoded by k141_434_111 or k141_834_13.
- 2-Acyl-sn-glycero-3-phosphoglycerol (n-C14:1) + H2O => Glycerophosphoglycerol + H+ + Tetradecenoate (n-C14:1) in the cytosol. Lysophospholipase L2 (2-acylglycerophosphoglycerol, n-C14:1), encoded by k141_716_58.
- 2-Acyl-sn-glycero-3-phosphoglycerol (n-C16:1) + H2O => Glycerophosphoglycerol + H+ + Hexadecenoate (n-C16:1) in the cytosol. Lysophospholipase L2 (2-acylglycerophosphoglycerol, n-C16:1), encoded by k141_716_58.
- H2O + Phosphatidylglycerophosphate (didodecanoyl, n-C12:0) => Phosphatidylglycerol (didodecanoyl, n-C12:0) + Phosphate in the periplasm. Phosphatidylglycerol phosphate phosphatase (periplasm, n-C14:0) (EC 3.1.3.27), encoded by k141_730_29 or k141_789_91.
- 2 Phosphatidylglycerol (didodecanoyl, n-C12:0) <=> Cardiolipin (tetradodecanoyl, n-C12:0) + Glycerol in the periplasm. Cardiolipin synthase (periplasmic, n-C12:0), encoded by k141_1275_69 or k141_198_93 or k141_545_193.
- Cardiolipin (tetradodecanoyl, n-C12:0) + H2O => H+ + 1,2-didodecanoyl-sn-glycerol 3-phosphate + Phosphatidylglycerol (didodecanoyl, n-C12:0) in the periplasm. Cardiolipin hydrolase (periplasm, n-C12:0), no gene assigned.
- H2O + 1,2-didodecanoyl-sn-glycerol 3-phosphate => 2-dodecanoyl-sn-glycerol 3-phosphate + Dodecanoate (n-C12:0) in the periplasm. Phospholipase A1 (phosphatidate, n-C12:0) (periplasm) (EC 3.1.1.32), encoded by k141_716_54.
- H2O + 1,2-didodecanoyl-sn-glycerol 3-phosphate => 1-dodecanoyl-sn-glycerol 3-phosphate + Dodecanoate (n-C12:0) + H+ in the periplasm. Phospholipase A2 (phosphatidate, n-C12:0) (periplasm) (EC 3.1.1.4), encoded by k141_716_54.
- 1-dodecanoyl-sn-glycerol 3-phosphate + H2O => Dodecanoate (n-C12:0) + Glycerol 3-phosphate + H+ in the periplasm. Lysophospholipase L1 (2-acylglycerophosphotidate, n-C12:0) (periplasm) (EC 3.1.1.5), encoded by k141_975_22.
- H2O + Phosphatidylglycerol (didodecanoyl, n-C12:0) => 2-Acyl-sn-glycero-3-phosphoglycerol (n-C12:0) + Dodecanoate (n-C12:0) + H+ in the periplasm. Phospholipase A1 (phosphatidylglycerol, n-C12:0) (periplasm), encoded by k141_716_54.
- H2O + Phosphatidylglycerol (didodecanoyl, n-C12:0) => 1-Acyl-sn-glycero-3-phosphoglycerol (n-C12:0) + Dodecanoate (n-C12:0) + H+ in the periplasm. Phospholipase A2 (phosphatidylglycerol, n-C12:0) (periplasm), encoded by k141_716_54.
- 1-Acyl-sn-glycero-3-phosphoglycerol (n-C12:0) + H2O => Dodecanoate (n-C12:0) + Glycerophosphoglycerol + H+ in the periplasm. Lysophospholipase L1 (2-acylglycerophosphoglycerol, n-C12:0) (periplasm), encoded by k141_975_22.
- Glycerophosphoglycerol + H2O => Glycerol 3-phosphate + Glycerol + H+ in the periplasm. Glycerophosphodiester phosphodiesterase (Glycerophosphoglycerol) (EC 3.1.4.46), encoded by k141_834_13.
- 2 Phosphatidylglycerol (ditetradecanoyl, n-C14:0) <=> Cardiolipin (tetratetradecanoyl, n-C14:0) + Glycerol in the periplasm. Cardiolipin synthase (periplasmic, n-C14:0), encoded by k141_1275_69 or k141_198_93 or k141_545_193.
- Cardiolipin (tetratetradecanoyl, n-C14:0) + H2O => H+ + 1,2-ditetradecanoyl-sn-glycerol 3-phosphate + Phosphatidylglycerol (ditetradecanoyl, n-C14:0) in the periplasm. Cardiolipin hydrolase (periplasm, n-C14:0), no gene assigned.
- H2O + 1,2-ditetradecanoyl-sn-glycerol 3-phosphate => 1,2-Diacyl-sn-glycerol (ditetradecanoyl, n-C14:0) + Phosphate in the periplasm. Phosphatidate phosphatase (periplasmic, n-C14:0), encoded by k141_789_91.
- H2O + Phosphatidylglycerol (ditetradecanoyl, n-C14:0) => 2-Acyl-sn-glycero-3-phosphoglycerol (n-C14:0) + H+ + Tetradecanoate (n-C14:0) in the periplasm. Phospholipase A1 (phosphatidylglycerol, n-C14:0) (periplasm), encoded by k141_716_54.
- 2 Phosphatidylglycerol (ditetradec-7-enoyl, n-C14:1) <=> Cardiolipin (tetratetradec-7-enoyl, n-C14:1) + Glycerol in the periplasm. Cardiolipin synthase (periplasmic, n-C14:1), encoded by k141_1275_69 or k141_198_93 or k141_545_193.
- Cardiolipin (tetratetradec-7-enoyl, n-C14:1) + H2O => H+ + 1,2-ditetradec-7-enoyl-sn-glycerol 3-phosphate + Phosphatidylglycerol (ditetradec-7-enoyl, n-C14:1) in the periplasm. Cardiolipin hydrolase (periplasm, n-C14:1), no gene assigned.
- H2O + 1,2-ditetradec-7-enoyl-sn-glycerol 3-phosphate => 2-tetradec-7-enoyl-sn-glycerol 3-phosphate + Tetradecenoate (n-C14:1) in the periplasm. Phospholipase A1 (phosphatidate, n-C14:1) (periplasm) (EC 3.1.1.32), encoded by k141_716_54.
- H2O + 1,2-ditetradec-7-enoyl-sn-glycerol 3-phosphate => 1-tetradec-7-enoyl-sn-glycerol 3-phosphate + H+ + Tetradecenoate (n-C14:1) in the periplasm. Phospholipase A2 (phosphatidate, n-C14:1) (periplasm) (EC 3.1.1.4), encoded by k141_716_54.
- 1-tetradec-7-enoyl-sn-glycerol 3-phosphate + H2O => Glycerol 3-phosphate + H+ + Tetradecenoate (n-C14:1) in the periplasm. Lysophospholipase L1 (2-acylglycerophosphotidate, n-C14:1) (periplasm) (EC 3.1.1.5), encoded by k141_975_22.
- H2O + Phosphatidylglycerol (ditetradec-7-enoyl, n-C14:1) => 2-Acyl-sn-glycero-3-phosphoglycerol (n-C14:1) + H+ + Tetradecenoate (n-C14:1) in the periplasm. Phospholipase A1 (phosphatidylglycerol, n-C14:1) (periplasm), encoded by k141_716_54.
- H2O + Phosphatidylglycerol (ditetradec-7-enoyl, n-C14:1) => 1-Acyl-sn-glycero-3-phosphoglycerol (n-C14:1) + H+ + Tetradecenoate (n-C14:1) in the periplasm. Phospholipase A2 (phosphatidylglycerol, n-C14:1) (periplasm), encoded by k141_716_54.
- 1-Acyl-sn-glycero-3-phosphoglycerol (n-C14:1) + H2O => Glycerophosphoglycerol + H+ + Tetradecenoate (n-C14:1) in the periplasm. Lysophospholipase L1 (2-acylglycerophosphoglycerol, n-C14:1) (periplasm), encoded by k141_975_22.
- 2 Phosphatidylglycerol (dihexadecanoyl, n-C16:0) <=> Cardiolipin (tetrahexadecanoyl, n-C16:0) + Glycerol in the periplasm. Cardiolipin synthase (periplasmic, n-C16:0), encoded by k141_1275_69 or k141_198_93 or k141_545_193.
- Cardiolipin (tetrahexadecanoyl, n-C16:0) + H2O => H+ + 1,2-dihexadecanoyl-sn-glycerol 3-phosphate + Phosphatidylglycerol (dihexadecanoyl, n-C16:0) in the periplasm. Cardiolipin hydrolase (periplasm, n-C16:0), no gene assigned.
- H2O + 1,2-dihexadecanoyl-sn-glycerol 3-phosphate => 1,2-Diacyl-sn-glycerol (dihexadecanoyl, n-C16:0) + Phosphate in the periplasm. Phosphatidate phosphatase (periplasmic, n-C16:0) (EC 3.1.3.4), encoded by k141_789_91.
- H2O + Phosphatidylglycerol (dihexadecanoyl, n-C16:0) => 2-Acyl-sn-glycero-3-phosphoglycerol (n-C16:0) + H+ + Hexadecanoate (n-C16:0) in the periplasm. Phospholipase A1 (phosphatidylglycerol, n-C16:0) (periplasm), encoded by k141_716_54.
- 2 Phosphatidylglycerol (dihexadec-9-enoyl, n-C16:1) <=> Cardiolipin (tetrahexadec-9-enoyl, n-C16:1) + Glycerol in the periplasm. Cardiolipin synthase (periplasmic, n-C16:1), encoded by k141_1275_69 or k141_198_93 or k141_545_193.
- Cardiolipin (tetrahexadec-9-enoyl, n-C16:1) + H2O => H+ + 1,2-dihexadec-9-enoyl-sn-glycerol 3-phosphate + Phosphatidylglycerol (dihexadec-9-enoyl, n-C16:1) in the periplasm. Cardiolipin hydrolase (periplasm, n-C16:1), no gene assigned.
- H2O + 1,2-dihexadec-9-enoyl-sn-glycerol 3-phosphate => 2-hexadec-9-enoyl-sn-glycerol 3-phosphate + Hexadecenoate (n-C16:1) in the periplasm. Phospholipase A1 (phosphatidate, n-C16:1) (periplasm), encoded by k141_716_54.
- H2O + 1,2-dihexadec-9-enoyl-sn-glycerol 3-phosphate => 1-hexadec-9-enoyl-sn-glycerol 3-phosphate + H+ + Hexadecenoate (n-C16:1) in the periplasm. Phospholipase A2 (phosphatidate, n-C16:1) (periplasm), encoded by k141_716_54.
- 1-hexadec-9-enoyl-sn-glycerol 3-phosphate + H2O => Glycerol 3-phosphate + H+ + Hexadecenoate (n-C16:1) in the periplasm. Lysophospholipase L1 (2-acylglycerophosphotidate, n-C16:1) (periplasm), encoded by k141_975_22.
- H2O + Phosphatidylglycerol (dihexadec-9-enoyl, n-C16:1) => 2-Acyl-sn-glycero-3-phosphoglycerol (n-C16:1) + H+ + Hexadecenoate (n-C16:1) in the periplasm. Phospholipase A1 (phosphatidylglycerol, n-C16:1) (periplasm), encoded by k141_716_54.
- H2O + Phosphatidylglycerol (dihexadec-9-enoyl, n-C16:1) => 1-Acyl-sn-glycero-3-phosphoglycerol (n-C16:1) + H+ + Hexadecenoate (n-C16:1) in the periplasm. Phospholipase A2 (phosphatidylglycerol, n-C16:1) (periplasm), encoded by k141_716_54.
- 1-Acyl-sn-glycero-3-phosphoglycerol (n-C16:1) + H2O => Glycerophosphoglycerol + H+ + Hexadecenoate (n-C16:1) in the periplasm. Lysophospholipase L1 (2-acylglycerophosphoglycerol, n-C16:1) (periplasm), encoded by k141_975_22.
- 2 Phosphatidylglycerol (dioctadecanoyl, n-C18:0) <=> Cardiolipin (tetraoctadecanoyl, n-C18:0) + Glycerol in the periplasm. Cardiolipin synthase (periplasmic, n-C18:0), encoded by k141_1275_69 or k141_198_93 or k141_545_193.
- Cardiolipin (tetraoctadecanoyl, n-C18:0) + H2O => H+ + 1,2-dioctadecanoyl-sn-glycerol 3-phosphate + Phosphatidylglycerol (dioctadecanoyl, n-C18:0) in the periplasm. Cardiolipin hydrolase (periplasm, n-C18:0), no gene assigned.
- H2O + 1,2-dioctadecanoyl-sn-glycerol 3-phosphate => 1,2-Diacyl-sn-glycerol (dioctadecanoyl, n-C18:0) + Phosphate in the periplasm. Phosphatidate phosphatase (periplasmic, n-C18:0), encoded by k141_789_91.
- H2O + Phosphatidylglycerol (dioctadecanoyl, n-C18:0) => 2-Acyl-sn-glycero-3-phosphoglycerol (n-C18:0) + H+ + Octadecanoate (n-C18:0) in the periplasm. Phospholipase A1 (phosphatidylglycerol, n-C18:0) (periplasm), encoded by k141_716_54.
- 2 Phosphatidylglycerol (dioctadec-11-enoyl, n-C18:1) <=> Cardiolipin (tetraoctadec-11-enoyl, n-C18:1) + Glycerol in the periplasm. Cardiolipin synthase (periplasmic, n-C18:1), encoded by k141_1275_69 or k141_198_93 or k141_545_193.
- Cardiolipin (tetraoctadec-11-enoyl, n-C18:1) + H2O => H+ + 1,2-dioctadec-11-enoyl-sn-glycerol 3-phosphate + Phosphatidylglycerol (dioctadec-11-enoyl, n-C18:1) in the periplasm. Cardiolipin hydrolase (periplasm, n-C18:1), no gene assigned.
- H2O + 1,2-dioctadec-11-enoyl-sn-glycerol 3-phosphate => 1,2-Diacyl-sn-glycerol (dioctadec-11-enoyl, n-C18:1) + Phosphate in the periplasm. Phosphatidate phosphatase (periplasmic, n-C18:1), encoded by k141_789_91.
- H2O + Phosphatidylglycerol (dioctadec-11-enoyl, n-C18:1) => 2-Acyl-sn-glycero-3-phosphoglycerol (n-C18:1) + H+ + Octadecenoate (n-C18:1) in the periplasm. Phospholipase A1 (phosphatidylglycerol, n-C18:1) (periplasm), encoded by k141_716_54.
- H2O + Phosphatidylglycerophosphate (ditetradecanoyl, n-C14:0) => Phosphatidylglycerol (ditetradecanoyl, n-C14:0) + Phosphate in the periplasm. Phosphatidylglycerol phosphate phosphatase (periplasm, n-C14:0), encoded by k141_730_29 or k141_789_91.
- H2O + Phosphatidylglycerophosphate (ditetradec-7-enoyl, n-C14:1) => Phosphatidylglycerol (ditetradec-7-enoyl, n-C14:1) + Phosphate in the periplasm. Phosphatidylglycerol phosphate phosphatase (periplasm, n-C14:1), encoded by k141_730_29 or k141_789_91.
- H2O + Phosphatidylglycerophosphate (dihexadecanoyl, n-C16:0) => Phosphatidylglycerol (dihexadecanoyl, n-C16:0) + Phosphate in the periplasm. Phosphatidylglycerol phosphate phosphatase (periplasm, n-C16:0) (EC 3.1.3.27), encoded by k141_730_29 or k141_789_91.
- H2O + Phosphatidylglycerophosphate (dihexadec-9-enoyl, n-C16:1) => Phosphatidylglycerol (dihexadec-9-enoyl, n-C16:1) + Phosphate in the periplasm. Phosphatidylglycerol phosphate phosphatase (periplasm, n-C16:1) (EC 3.1.3.27), encoded by k141_730_29 or k141_789_91.
- H2O + Phosphatidylglycerophosphate (dioctadecanoyl, n-C18:0) => Phosphatidylglycerol (dioctadecanoyl, n-C18:0) + Phosphate in the periplasm. Phosphatidylglycerol phosphate phosphatase (periplasm, n-C18:0) (EC 3.1.3.27), encoded by k141_730_29 or k141_789_91.
- H2O + Phosphatidylglycerophosphate (dioctadec-11-enoyl, n-C18:1) => Phosphatidylglycerol (dioctadec-11-enoyl, n-C18:1) + Phosphate in the periplasm. Phosphatidylglycerol phosphate phosphatase (periplasm, n-C18:1) (EC 3.1.3.27), encoded by k141_730_29 or k141_789_91.
- H2O + Phosphatidylethanolamine (didodecanoyl, n-C12:0) => 2-Acyl-sn-glycero-3-phosphoethanolamine (n-C12:0) + Dodecanoate (n-C12:0) + H+ in the periplasm. Phospholipase A1 (phosphatidylethanolamine, n-C12:0) (periplasm), encoded by k141_716_54.
- H2O + Phosphatidylethanolamine (ditetradecanoyl, n-C14:0) => 2-Acyl-sn-glycero-3-phosphoethanolamine (n-C14:0) + H+ + Tetradecanoate (n-C14:0) in the periplasm. Phospholipase A1 (phosphatidylethanolamine, n-C14:0) (periplasm), encoded by k141_716_54.
- H2O + Phosphatidylethanolamine (ditetradec-7-enoyl, n-C14:1) => 2-Acyl-sn-glycero-3-phosphoethanolamine (n-C14:1) + H+ + Tetradecenoate (n-C14:1) in the periplasm. Phospholipase A1 (phosphatidylethanolamine, n-C14:1) (periplasm), encoded by k141_716_54.
- H2O + Phosphatidylethanolamine (dihexadecanoyl, n-C16:0) => 2-Acyl-sn-glycero-3-phosphoethanolamine (n-C16:0) + H+ + Hexadecanoate (n-C16:0) in the periplasm. Phospholipase A1 (phosphatidylethanolamine, n-C16:0) (periplasm) (EC 3.1.1.32), encoded by k141_716_54.
- H2O + Phosphatidylethanolamine (dihexadec-9enoyl, n-C16:1) => 2-Acyl-sn-glycero-3-phosphoethanolamine (n-C16:1) + H+ + Hexadecenoate (n-C16:1) in the periplasm. Phospholipase A1 (phosphatidylethanolamine, n-C16:1) (periplasm), encoded by k141_716_54.
- H2O + Phosphatidylethanolamine (dioctadecanoyl, n-C18:0) => 2-Acyl-sn-glycero-3-phosphoethanolamine (n-C18:0) + H+ + Octadecanoate (n-C18:0) in the periplasm. Phospholipase A1 (phosphatidylethanolamine, n-C18:0) (periplasm) (EC 3.1.1.32), encoded by k141_716_54.
- H2O + Phosphatidylethanolamine (dioctadec-11-enoyl, n-C18:1) => 2-Acyl-sn-glycero-3-phosphoethanolamine (n-C18:1) + H+ + Octadecenoate (n-C18:1) in the periplasm. Phospholipase A1 (phosphatidylethanolamine, n-C18:1) (periplasm), encoded by k141_716_54.
- H2O + Phosphatidylethanolamine (didodecanoyl, n-C12:0) => 1-Acyl-sn-glycero-3-phosphoethanolamine (n-C12:0) + Dodecanoate (n-C12:0) + H+ in the periplasm. Phospholipase A2 (phosphatidylethanolamine, n-C12:0) (periplasm), encoded by k141_716_54.
- 1-Acyl-sn-glycero-3-phosphoethanolamine (n-C12:0) + H2O => Dodecanoate (n-C12:0) + Sn-Glycero-3-phosphoethanolamine + H+ in the periplasm. Lysophospholipase L1 (2-acylglycerophosphoethanolamine, n-C12:0) (periplasm), encoded by k141_975_22.
- Sn-Glycero-3-phosphoethanolamine + H2O => Ethanolamine + Glycerol 3-phosphate + H+ in the periplasm. Glycerophosphodiester phosphodiesterase (Glycerophosphoethanolamine) (EC 3.1.4.2, 3.1.4.46), encoded by k141_834_13.
- H2O + Phosphatidylethanolamine (ditetradec-7-enoyl, n-C14:1) => 1-Acyl-sn-glycero-3-phosphoethanolamine (n-C14:1) + H+ + Tetradecenoate (n-C14:1) in the periplasm. Phospholipase A2 (phosphatidylethanolamine, n-C14:1) (periplasm), encoded by k141_716_54.
- 1-Acyl-sn-glycero-3-phosphoethanolamine (n-C14:1) + H2O => Sn-Glycero-3-phosphoethanolamine + H+ + Tetradecenoate (n-C14:1) in the periplasm. Lysophospholipase L1 (2-acylglycerophosphoethanolamine, n-C14:1) (periplasm), encoded by k141_975_22.
- H2O + Phosphatidylethanolamine (dihexadec-9enoyl, n-C16:1) => 1-Acyl-sn-glycero-3-phosphoethanolamine (n-C16:1) + H+ + Hexadecenoate (n-C16:1) in the periplasm. Phospholipase A2 (phosphatidylethanolamine, n-C16:1) (periplasm), encoded by k141_716_54.
- 1-Acyl-sn-glycero-3-phosphoethanolamine (n-C16:1) + H2O => Sn-Glycero-3-phosphoethanolamine + H+ + Hexadecenoate (n-C16:1) in the periplasm. Lysophospholipase L1 (2-acylglycerophosphoethanolamine, n-C16:1) (periplasm), encoded by k141_975_22.
- CDP-1,2-ditetradecanoylglycerol + H2O => CMP + 2 H+ + 1,2-ditetradecanoyl-sn-glycerol 3-phosphate in the cytosol. CDP-Diacylglycerol pyrophostatase (n-C14:0) (EC 3.6.1.26), encoded by k141_908_70.
- CTP + H+ + 1,2-ditetradecanoyl-sn-glycerol 3-phosphate => CDP-1,2-ditetradecanoylglycerol + Diphosphate in the cytosol. CDP-diacylglycerol synthetase (n-C14:0) (EC 2.7.7.41), encoded by k141_1095_2 or k141_1122_35 or k141_1364_2 or k141_37_18.
- H2O + 1,2-ditetradecanoyl-sn-glycerol 3-phosphate => 1,2-Diacyl-sn-glycerol (ditetradecanoyl, n-C14:0) + Phosphate in the cytosol. Phosphatidate phosphatase (n-C14:0), encoded by k141_789_91.
- 1,2-Diacyl-sn-glycerol (ditetradecanoyl, n-C14:0) + ATP => ADP + H+ + 1,2-ditetradecanoyl-sn-glycerol 3-phosphate in the cytosol. Diacylglycerol kinase (n-C14:0), encoded by k141_887_95.
- CDP-1,2-dihexadecanoylglycerol + H2O => CMP + 2 H+ + 1,2-dihexadecanoyl-sn-glycerol 3-phosphate in the cytosol. CDP-Diacylglycerol pyrophostatase (n-C16:0) (EC 3.6.1.26), encoded by k141_908_70.
- CTP + H+ + 1,2-dihexadecanoyl-sn-glycerol 3-phosphate => CDP-1,2-dihexadecanoylglycerol + Diphosphate in the cytosol. CDP-diacylglycerol synthetase (n-C16:0) (EC 2.7.7.41), encoded by k141_1095_2 or k141_1122_35 or k141_1364_2 or k141_37_18.
- H2O + 1,2-dihexadecanoyl-sn-glycerol 3-phosphate => 1,2-Diacyl-sn-glycerol (dihexadecanoyl, n-C16:0) + Phosphate in the cytosol. Phosphatidate phosphatase (n-C16:0) (EC 3.1.3.4), encoded by k141_789_91.
- 1,2-Diacyl-sn-glycerol (dihexadecanoyl, n-C16:0) + ATP => ADP + H+ + 1,2-dihexadecanoyl-sn-glycerol 3-phosphate in the cytosol. Diacylglycerol kinase (n-C16:0) (EC 2.7.1.107), encoded by k141_1164_24 or k141_887_95.
- CDP-1,2-dioctadecanoylglycerol + H2O => CMP + 2 H+ + 1,2-dioctadecanoyl-sn-glycerol 3-phosphate in the cytosol. CDP-Diacylglycerol pyrophostatase (n-C18:0) (EC 3.6.1.26), encoded by k141_908_70.
- CTP + H+ + 1,2-dioctadecanoyl-sn-glycerol 3-phosphate => CDP-1,2-dioctadecanoylglycerol + Diphosphate in the cytosol. CDP-diacylglycerol synthetase (n-C18:0) (EC 2.7.7.41), encoded by k141_1095_2 or k141_1122_35 or k141_1364_2 or k141_37_18.
- H2O + 1,2-dioctadecanoyl-sn-glycerol 3-phosphate => 1,2-Diacyl-sn-glycerol (dioctadecanoyl, n-C18:0) + Phosphate in the cytosol. Phosphatidate phosphatase (n-C18:0), encoded by k141_789_91.
- 1,2-Diacyl-sn-glycerol (dioctadecanoyl, n-C18:0) + ATP => ADP + H+ + 1,2-dioctadecanoyl-sn-glycerol 3-phosphate in the cytosol. Diacylglycerol kinase (n-C18:0), encoded by k141_887_95.
- CDP-1,2-dioctadec-11-enoylglycerol + H2O => CMP + 2 H+ + 1,2-dioctadec-11-enoyl-sn-glycerol 3-phosphate in the cytosol. CDP-Diacylglycerol pyrophostatase (n-C18:1) (EC 3.6.1.26), encoded by k141_908_70.
- CTP + H+ + 1,2-dioctadec-11-enoyl-sn-glycerol 3-phosphate => CDP-1,2-dioctadec-11-enoylglycerol + Diphosphate in the cytosol. CDP-diacylglycerol synthetase (n-C18:1) (EC 2.7.7.41), encoded by k141_1095_2 or k141_1122_35 or k141_1364_2 or k141_37_18.
- H2O + 1,2-dioctadec-11-enoyl-sn-glycerol 3-phosphate => 1,2-Diacyl-sn-glycerol (dioctadec-11-enoyl, n-C18:1) + Phosphate in the cytosol. Phosphatidate phosphatase (n-C18:1), encoded by k141_789_91.
- 1,2-Diacyl-sn-glycerol (dioctadec-11-enoyl, n-C18:1) + ATP => ADP + H+ + 1,2-dioctadec-11-enoyl-sn-glycerol 3-phosphate in the cytosol. Diacylglycerol kinase (n-C18:1), encoded by k141_887_95.

Subsystem: Glycerophospholipid metabolism